A KEGG organism pathway
Organism: Brevibacterium sp. JSBI002 (Prokaryotes > Bacteria > Actinomycetota > Brevibacterium)
Derived from the reference map by orthology, which does not show that the pathway is active here.
Only part of this genome's gene assignments is listed here.

[Reaction sequence 1 (genes listed for only part of it)]
Step 1: L-Aspartate => 4-Phospho-L-aspartate. ATP + L-Aspartate <=> ADP + 4-Phospho-L-aspartate (R00480, EC 2.7.2.4). Catalysed by aspartate kinase: LJ362_03805.
Step 2: 4-Phospho-L-aspartate => L-Aspartate 4-semialdehyde. Reaction R02291.
Step 3: L-Aspartate 4-semialdehyde => (2S,4S)-4-Hydroxy-2,3,4,5-tetrahydrodipicolinate. Reaction R10147.
Step 4: (2S,4S)-4-Hydroxy-2,3,4,5-tetrahydrodipicolinate => 2,3,4,5-Tetrahydrodipicolinate. 2,3,4,5-Tetrahydrodipicolinate + NAD+ + H2O <=> (2S,4S)-4-Hydroxy-2,3,4,5-tetrahydrodipicolinate + NADH + H+ (R04198, EC 1.17.1.8). Catalysed by 4-hydroxy-tetrahydrodipicolinate reductase: dapB (LJ362_10940). Alternatively: 2,3,4,5-Tetrahydrodipicolinate + NADP+ + H2O <=> (2S,4S)-4-Hydroxy-2,3,4,5-tetrahydrodipicolinate + NADPH + H+ (R04199, EC 1.17.1.8). Catalysed by 4-hydroxy-tetrahydrodipicolinate reductase: dapB.
Step 5: 2,3,4,5-Tetrahydrodipicolinate => N-Succinyl-2-L-amino-6-oxoheptanedioate. Succinyl-CoA + 2,3,4,5-Tetrahydrodipicolinate + H2O <=> CoA + N-Succinyl-2-L-amino-6-oxoheptanedioate (R04365, EC 2.3.1.117). Catalysed by 2,3,4,5-tetrahydropyridine-2,6-dicarboxylate N-succinyltransferase: dapD (LJ362_06825).
Step 6: N-Succinyl-2-L-amino-6-oxoheptanedioate <=> N-Succinyl-LL-2,6-diaminoheptanedioate. Reaction R04475.
Step 7: N-Succinyl-LL-2,6-diaminoheptanedioate => LL-2,6-Diaminoheptanedioate. N-Succinyl-LL-2,6-diaminoheptanedioate + H2O <=> Succinate + LL-2,6-Diaminoheptanedioate (R02734, EC 3.5.1.18). Catalysed by succinyl-diaminopimelate desuccinylase: dapE (LJ362_06830).
Step 8: LL-2,6-Diaminoheptanedioate <=> meso-2,6-Diaminoheptanedioate (R02735, EC 5.1.1.7). Catalysed by diaminopimelate epimerase: dapF (LJ362_10805).
Step 9: meso-2,6-Diaminoheptanedioate => L-Lysine. meso-2,6-Diaminoheptanedioate <=> L-Lysine + CO2 (R00451, EC 4.1.1.20). Catalysed by diaminopimelate decarboxylase: LJ362_14295.

The pathway described above: Lysine biosynthesis - Brevibacterium sp. JSBI002
KEGG pathway brej00300
Class: Metabolism > Amino acid metabolism

[Modules complete in this genome]
* Lysine biosynthesis, succinyl-DAP pathway, aspartate => lysine (M00016)
